One subsystem of AGORA2 Bacillus cereus BAG6O 1, a genome-scale metabolic model of Bacillus cereus BAG6O 1, version 2.01: 24 reactions and 53 genes.

1. aldehyde dehydrogenase (aminoacetaldehyde, nad[c]), EC 1.2.1.3
   Aminoacetaldehyde + H2O + NAD+ ⇌ Glycine + 2 H+ + NADH  (cytosol)
   Genes: WP_000716471.1 or IEK_RS26320 or WP_000028365.1 or IEK_RS20610 or WP_000227308.1 or IEK_RS10090 or IEK_RS22105

2. (R)-Acetoin racemase
   (R)-Acetoin ⇌ (S)-Acetoin  (cytosol)
   Genes: WP_000589965.1 or IEK_RS08430

3. 2-Oxogluterate synthase, EC 1.2.4.2, 1.8.1.4, 2.3.1.61
   CO2 + NADH + Succinyl-CoA → 2-Oxoglutarate + CoA + NAD+  (cytosol)
   Genes: IEK_RS20735 or IEK_RS20740

4. alcohol dehydrogenase (glycerol), EC 1.1.1.1
   D-Glyceraldehyde + H+ + NADH ⇌ Glycerol + NAD+  (cytosol)
   Genes: IEK_RS14205 or WP_001158488.1 or IEK_RS16245 or WP_001215028.1 or IEK_RS05765 or WP_000645240.1 or WP_000643940.1

5. alcohol dehydrogenase (butanol), EC 1.1.1.-
   butanol + NAD+ ⇌ Butanal + H+ + NADH  (cytosol)
   Genes: unknown gene and (IEK_RS09160 or WP_001179087.1)

6. S lactate acetaldehyde lyase formate forming
   L-lactate → Acetaldehyde + Formate  (cytosol)
   Genes: IEK_RS17980

7. acetaldehyde dehydrogenase (acetylating), EC 1.2.1.10
   Acetaldehyde + CoA + NAD+ ⇌ Acetyl-CoA + H+ + NADH  (cytosol)
   Genes: IEK_RS05765

8. Acetyl-CoA:carbon-dioxide ligase (ADP-forming), EC 6.4.1.2
   Acetyl-CoA + Carboxybiotin-carboxyl-carrier protein → Holocarboxylase (biotin covalent bound to Lys residue of apoC) + Malonyl-CoA  (cytosol)
   Genes: IEK_RS04700 and (IEK_RS04705 or IEK_RS11735)

9. phosphotransacetylase, EC 2.3.1.8
   Acetyl-CoA + phosphate ⇌ Acetyl phosphate + CoA  (cytosol)
   Genes: WP_000067215.1 or IEK_RS00920

10. acetate kinase, EC 2.7.2.1
   Acetate + ATP ⇌ Acetyl phosphate + ADP  (cytosol)
   Genes: WP_000034585.1 or IEK_RS04520

11. L-Lactate dehydrogenase, irreversible
   2 Ferricytochrome c + L-lactate → 2 Ferrocytochrome C + 2 H+ + Pyruvate  (cytosol)
   Genes: WP_000715347.1 or WP_000715318.1 or IEK_RS03335 or IEK_RS02715 or IEK_RS17645 or WP_000828231.1

12. 2-aceto-2-hydroxybutanoate synthase, EC 2.2.1.6
   2-Oxobutanoate + H+ + Pyruvate → (S)-2-Aceto-2-hydroxybutanoate + CO2  (cytosol)
   Genes: WP_000392596.1 or WP_000103539.1 or WP_000019908.1 or WP_000095847.1

13. D-Lactate Dehydrogenase, EC 1.1.1.28
   D-lactate + NAD+ ⇌ H+ + NADH + Pyruvate  (cytosol)

14. pyruvate formate lyase, EC 2.3.1.54
   CoA + Pyruvate → Acetyl-CoA + Formate  (cytosol)
   Genes: IEK_RS24295 or IEK_RS24290

15. pyruvate oxidase, EC 1.2.2.2
   H2O + Pyruvate + Ubiquinone-8 → Acetate + CO2 + Ubiquinol-8  (cytosol)
   Genes: IEK_RS15705

16. Pyrophosphate:acetate phosphotransferase
   Acetate + Diphosphate → Acetyl phosphate + phosphate  (cytosol)
   Genes: WP_000113957.1 or IEK_RS24715

17. pyruvate decarboxylase, EC 4.1.1.1
   H+ + Pyruvate → Acetaldehyde + CO2  (cytosol)
   Genes: IEK_RS15285 or IEK_RS15285

18. pyruvate oxidase, EC 1.2.3.3
   H+ + O2 + phosphate + Pyruvate → Acetyl phosphate + CO2 + Hydrogen peroxide  (cytosol)
   Genes: WP_000467253.1

19. L-Lactate dehydrogenase (ubiquinone), EC 1.1.2.3
   L-lactate + Ubiquinone-8 → Pyruvate + Ubiquinol-8  (cytosol)
   Genes: WP_000715347.1 or WP_000828231.1 or IEK_RS17645 or IEK_RS03335 or WP_000715318.1 or IEK_RS02715

20. L-Lactate dehydrogenase (menaquinone), EC 1.1.2.3
   L-lactate + Menaquinone 8 → Menaquinol 8 + Pyruvate  (cytosol)
   Genes: IEK_RS03335 or WP_000715318.1 or IEK_RS02715 or IEK_RS17645 or WP_000828231.1 or WP_000715347.1

21. Malic Enzyme (NADP), EC 1.1.1.40
   L-malate + NADP+ → CO2 + NADPH + Pyruvate  (cytosol)
   Genes: IEK_RS23865 or IEK_RS04690

22. Methylglyoxal Synthase, EC 4.2.3.3
   Dihydroxyacetone phosphate → methylglyoxal + phosphate  (cytosol)
   Genes: WP_000684758.1 or IEK_RS19350

23. Lactoylglutathione Lyase, EC 4.4.1.5
   Reduced glutathione + methylglyoxal → (R)-S-lactoylglutathionate(1-)  (cytosol)
   Genes: IEK_RS22710 or IEK_RS11755 or IEK_RS01800

24. Hydroxyacylglutathione Hydrolase, EC 3.1.2.6
   H2O + (R)-S-lactoylglutathionate(1-) → Reduced glutathione + H+ + D-lactate  (cytosol)
   Genes: IEK_RS07020

Genes: WP_000716471.1, IEK_RS26320, WP_000028365.1, IEK_RS20610, WP_000227308.1, IEK_RS10090, IEK_RS22105, IEK_RS05765, IEK_RS04700, IEK_RS04705, IEK_RS11735, WP_000392596.1, WP_000103539.1, WP_000019908.1, WP_000095847.1, WP_000034585.1, IEK_RS04520, WP_000589965.1, IEK_RS08430, IEK_RS20735, IEK_RS20740, IEK_RS14205, WP_001158488.1, IEK_RS16245, WP_001215028.1, WP_000645240.1, WP_000643940.1, IEK_RS09160, WP_001179087.1, IEK_RS07020, IEK_RS17980, IEK_RS22710, IEK_RS11755, IEK_RS01800, WP_000715347.1, WP_000715318.1, IEK_RS03335, IEK_RS02715, IEK_RS17645, WP_000828231.1, IEK_RS23865, IEK_RS04690, WP_000684758.1, IEK_RS19350, IEK_RS24295, IEK_RS24290, IEK_RS15705, WP_000113957.1, IEK_RS24715, WP_000067215.1, IEK_RS00920, IEK_RS15285, WP_000467253.1

Subsystem: Pyruvate metabolism